Generated by homology with MetaCyc database (JunGeng/Microbiota-D3): Entner-Doudoroff pathway II (non-phosphorylative)
Organism: Fusobacterium mortiferum ATCC 9817
4 reactions and 7 genes.

reaction | equation | compartment | EC | gene rule | PMID
GKI-RXN: glycerate 2-kinase | ATP + (R)-glycerate → 2-phospho-D-glycerate + ADP + H+ | system | 2.7.1.165 | C4N19_RS12950 [WP_005886539.1] | -
2PGADEHYDRAT-RXN: enolase;phosphoglycerate enolase;phosphopyruvate hydratase | 2-phospho-D-glycerate ⇌ phosphoenolpyruvate + H2O | system | 4.2.1.11 | eno [WP_005885157.1] | -
PEPDEPHOS-RXN: pyruvate kinase | ADP + phosphoenolpyruvate + H+ → ATP + pyruvate | system | 2.7.1.40 | pykF [WP_005885155.1] | -
PYRUFLAVREDUCT-RXN: pyruvate synthase;pyruvate:ferredoxin oxidoreductase;pyruvate ferredoxin oxidoreductase;pyruvate-ferredoxin oxidoreductase | CoA + 2 Oxidized-ferredoxins + pyruvate ⇌ acetyl-CoA + CO2 + H+ + 2 Reduced-ferredoxins | system | 1.2.7.1 | C4N19_RS06780 [WP_005884346.1] or porA [WP_005884350.1] or C4N19_RS06795 [WP_005884351.1] or nifJ [WP_005887010.1] | -

Genes: C4N19_RS12950, C4N19_RS06780, porA, C4N19_RS06795, nifJ, eno, pykF